One subsystem of AGORA2 Escherichia coli PCN033, a genome-scale metabolic model of Escherichia coli PCN033, version 2.01: 3 reactions and 6 genes.

reaction | equation | compartment | EC | gene rule | PMID
Superoxide Dismutase | 2 proton + 2 superoxide → Hydrogen peroxide + O2 | cytosol | 1.15.1.1 | PPECC33_RS21370 or PPECC33_RS08945 or PPECC33_RS08895 | -
hydrogen peroxide reductase (thioredoxin) | Hydrogen peroxide + Reduced thioredoxin → 2 Water + Oxidized thioredoxin | cytosol | 1.11.1.7 | PPECC33_RS20705 | -
Hydrogen-Peroxide:Hydrogen-Peroxide Oxidoreductase Ec:1.11.1.6 | 2 Hydrogen peroxide → 2 Water + O2 | cytosol | 1.11.1.6 | PPECC33_RS09410 or PPECC33_RS21760 | -

Subsystem: ROS detoxification